P562-PWY, PWY-7237 in Bacillus subtilis subsp. subtilis str. 168
Subsystem of Generated from BioCyc Pathway/Genome Database (Guilouf/Stage_IRISA), a genome-scale metabolic model of Bacillus subtilis subsp. subtilis str. 168. It holds 7 reactions and 7 genes.

- NAD+ + myo-inositol ⇌ scyllo-inosose + NADH + H+ in the CCO-CYTOSOL. myo-Inositol:NAD+ 2-oxidoreductase (EC 1.1.1.18), encoded by iolG [BSU39700].
- scyllo-inosose → H2O + 3D-(3,5/4)-trihydroxycyclohexane-1,2-dione in the CCO-CYTOSOL. 2,4,6/3,5-Pentahydroxycyclohexanone hydro-lyase (EC 4.2.1.44), encoded by iolE [BSU39720].
- 3D-(3,5/4)-trihydroxycyclohexane-1,2-dione + H2O → 5-deoxy-D-glucuronate + H+ in the CCO-CYTOSOL. rxn12147 (EC 3.7.1.22), encoded by iolD [BSU39730].
- 5-deoxy-D-glucuronate ⇌ 2-deoxy-5-dehydro-D-gluconate in the CCO-CYTOSOL. 5-deoxy-D-glucuronate aldose-ketose-isomerase (EC 5.3.1.30), encoded by iolB [BSU39750].
- 2-deoxy-5-dehydro-D-gluconate + ATP → H+ + 5-dehydro-2-deoxy-D-gluconate 6-phosphate + ADP in the CCO-CYTOSOL. 5-DEHYDRO-2-DEOXYGLUCONOKINASE-RXN (EC 2.7.1.92), encoded by iolC [BSU39740].
- 5-dehydro-2-deoxy-D-gluconate 6-phosphate → 3-oxopropanoate + dihydroxyacetone phosphate in the CCO-CYTOSOL. 4.1.2.29-RXN, encoded by iolJ [BSU39670].
- 3-oxopropanoate + CoA + NAD+ → acetyl-CoA + CO2 + NADH in the CCO-CYTOSOL. 3-Oxopropanoate:NAD+ oxidoreductase (decarboxylating, (EC 1.2.1.-), encoded by iolA [BSU39760].

Genes: iolA, iolB, iolD, iolE, iolG, iolC, iolJ